One subsystem of iBsu1147 (felipeg210303/GEMcompare), a genome-scale metabolic model of Bacillus subtilis subsp. subtilis str. 168: 3 reactions and 4 genes.
The model file names no subsystems; reactions are grouped by the subsystem or pathway that their identifiers have in BiGG, VMH, KEGG or MetaCyc, so a group may be only a fragment of its pathway.

1. Purine nucleoside phosphorylase (EC 2.4.2.1)
   Orthophosphate + N-Ribosylnicotinamide <-> Nicotinamide + alpha-D-Ribose 1-phosphate  (cytosol)
   Genes: pupG [BSU23490] or deoD [BSU19630]

2. Purine nucleoside phosphorylase (EC 2.4.2.1)
   Nicotinate D-ribonucleoside + Orthophosphate <-> Nicotinate + alpha-D-Ribose 1-phosphate  (cytosol)
   Genes: pupG [BSU23490] or deoD [BSU19630]

3. 5'-nucleotidase yjjG (EC 3.1.3.5);2',3'-cyclic-nucleotide 2'-phosphodiesterase (EC 3.1.4.16)|5'-nucleotidase (EC 3.1.3.5)(BSU07840)
   H2O + Nicotinate D-ribonucleotide -> H+ + Nicotinate D-ribonucleoside + Orthophosphate  (cytosol)
   Genes: yfkN [BSU07840] or pynN [BSU07330]

Genes: pupG, deoD, yfkN, pynN

Subsystem: NAD Metabolism